AGORA2 Escherichia coli 2864350: Exchange/demand reaction
Organism: Escherichia coli 2864350
586 reactions and 117 genes.

1. Demand for ATP, Cytosolic (DM_atp_c_)
   ATP + H2O => ADP + H+ + phosphate  (cytosol)

2. DNA replication (dreplication)
   => DNA replication  (cytosol)
   Genes: EC2864350_RS21890 and unknown genes and EC2864350_RS18360 and EC2864350_RS03225 and EC2864350_RS18405 and EC2864350_RS14935 and unknown gene and (WP_000059111.1 or EC2864350_RS21895) and EC2864350_RS04715 and EC2864350_RS05405 and EC2864350_RS24215 and (EC2864350_RS21880 or WP_000072067.1) and unknown gene and EC2864350_RS23155 and (WP_000918827.1 or EC2864350_RS14595 or EC2864350_RS18595 or WP_024170859.1) and EC2864350_RS08115 and unknown gene and EC2864350_RS09205 and EC2864350_RS22465 and unknown genes and (WP_001281225.1 or EC2864350_RS14010)

3. Protein biosynthesis (pbiosynthesis)
   => Protein biosynthesis  (cytosol)
   Genes: EC2864350_RS18590 and EC2864350_RS04965 and EC2864350_RS19760 and EC2864350_RS11245 and EC2864350_RS11240 and EC2864350_RS19775 and EC2864350_RS19755 and EC2864350_RS19710 and EC2864350_RS19215 and EC2864350_RS23685 and unknown gene and EC2864350_RS19770 and EC2864350_RS25025 and EC2864350_RS19765 and EC2864350_RS11260 and EC2864350_RS19805 and EC2864350_RS19810 and EC2864350_RS21135 and EC2864350_RS19415 and EC2864350_RS19820 and EC2864350_RS19220 and EC2864350_RS19835 and EC2864350_RS03245 and EC2864350_RS21900 and EC2864350_RS13390 and (EC2864350_RS23160 or EC2864350_RS03850) and EC2864350_RS11270 and EC2864350_RS21140 and EC2864350_RS23675 and EC2864350_RS11255 and EC2864350_RS19785 and EC2864350_RS20160 and EC2864350_RS19945 and EC2864350_RS05415 and EC2864350_RS10845 and EC2864350_RS25290 and unknown gene and EC2864350_RS19420 and EC2864350_RS14860 and EC2864350_RS12080 and EC2864350_RS19735 and EC2864350_RS19720 and EC2864350_RS23680 and EC2864350_RS19750 and (EC2864350_RS24650 or EC2864350_RS17405) and EC2864350_RS07100 and EC2864350_RS19830 and EC2864350_RS19700 and EC2864350_RS15925 and EC2864350_RS19940 and EC2864350_RS21540 and unknown gene and EC2864350_RS25010 and EC2864350_RS25020 and unknown gene and EC2864350_RS16175 and EC2864350_RS02415 and EC2864350_RS21535 and EC2864350_RS12020 and EC2864350_RS03150 and EC2864350_RS19745 and EC2864350_RS19795 and EC2864350_RS15435 and EC2864350_RS19815 and EC2864350_RS02430 and EC2864350_RS08065 and EC2864350_RS06910 and EC2864350_RS19780 and EC2864350_RS19715 and (EC2864350_RS19665 or WP_071704033.1_A or EC2864350_RS26610 or EC2864350_RS28220 or WP_001402578.1 or WP_071704033.1_B or EC2864350_RS28525) and EC2864350_RS19825 and EC2864350_RS19115 and EC2864350_RS19790 and (EC2864350_RS19725 or EC2864350_RS03845) and EC2864350_RS19800 and EC2864350_RS19740 and EC2864350_RS15910

4. RNA transcription (rtranscription)
   => RNA transcription  (cytosol)
   Genes: (EC2864350_RS19135 or WP_001031055.1) and EC2864350_RS23690 and EC2864350_RS14455 and EC2864350_RS15915 and (EC2864350_RS18600 or WP_000437371.1) and unknown genes and EC2864350_RS19705 and EC2864350_RS18545 and (WP_000239730.1 or EC2864350_RS21905) and EC2864350_RS15715 and EC2864350_RS23695 and unknown gene

Boundary reactions, cytosol, leaves the system: 4-Hydroxy-benzyl alcohol; 5-deoxyribose; 5-Methylthio-D-ribose; S-Adenosyl-4-methylthio-2-oxobutanoate; glycolaldehyde; Hydroquinone; Sodium; Biotin; 5-Deoxyadenosine; glycine betaine; KDO(2)-lipid IV(A) with laurate; [ThiS protein].

Boundary reactions, cytosol, both ways: 4,5-dihydroxy-2,3-pentanedione; Produced biomass; Peptidoglycan polymer (n-1 subunits); 5,6-Dimethylbenzimidazole; Sulfur; Thiocarboxy-[ThiS protein].

Boundary reactions, extracellular space, both ways: 1,5-Diaminopentane; 1-hydroxy S-ibuprofen; 1-hydroxy S-ibuprofen-glucuronide; 1-OH-midazolam-glucuronide; 1-OH-midazolam; 2-Dehydro-3-deoxy-D-gluconate; 2-Demethylmenaquinone 8; 2-hydroxy-atorvastatin-acid / ortho-hydroxy-atorvastatin acid; 2-hydroxy-atorvastatin-acyl-glucuronide; 2-hydroxy-atorvastatin-lactone / ortho-hydroxy-atorvastatin lactone; 2-hydroxy-atorvastatin-lactone-glucuronide; 2-hydroxy-S-ibuprofen; 2-hydroxy S-ibuprofen-glucuronide; 2-Oxobutanoate; 2-Hydroxycarbamazepine; 2-Hydroxy Carbamazepine Glucuronide; 2-Hydroxymetronidazole; 2-Hydroxymetronidazole Glucuronide; (3,4-dihydroxyphenyl)acetate; L-dopa; 3-hydroxy S-ibuprofen; 3-hydroxy S-ibuprofen-glucuronide; 3-Hydroxyphenylacetate; 3-methoxy-acetaminophen; 3-Hydroxycarbamazepine; 3-Hydroxy Carbamazepine Glucuronide; 3-Hydroxydesloratadine; 3-Hydroxydesloratadine Glucuronide; 3-Hydroxy N-Desethylamiodarone (3-Hydroxy_MDEA) (M8); 3-Hydroxy N-Desethylamiodarone Glucuronide (3-Hydroxy_MDEA_Glc) (M15); 3-Hydroxymorphinan; 3-Hydroxymorphinan O-Glucuronide; 4-Aminobutanoate; 4-Aminobenzoate; 4-Dehydroxytempol; 4-Dehydroxytempol 1-O-Glucuronide; 4-OH-midazolam-glucuronide; (4-hydroxyphenyl)acetaldehyde; 4-Hydroxydiclofenac; 4-Hydroxydiclofenac Glucuronide; 4-Hydroxybenzyl Ketoprofen; 4-Hydroxybenzyl Ketoprofen Glucuronide; 4-Hydroxy Levamisole (M1); 4-Hydroxy Levamisole Glucuronide; 4-Hydroxymethamphetamine; 4-Hydroxymethamphetamine Glucuronide; 4-Hydroxypropanolol; 4-Hydroxypropranolol Glucuronide; 4-Hydroxytriazolam; 4-Hydroxy Triazolam Glucuronide; 4-Hydroxyvoriconazole; 4-Hydroxyvoriconazole Glucuronide; 4-OH-midazolam; 5-Aminosalicylic Acid (Mesalamine); 5-Fluorouracil; 5-Methyltetrahydrofolate; 5-Hydroxy-Sulfapyridine; 5-Hydroxy-Sulfapyridine-O-Glucuronide; 5-hydroxy-fluvastatin; 5-hydroxy-fluvastatin-glucuronide; 6-beta-OH-gliclazide; 6-beta-OH-gliclazide-glucuronide; 6-hydroxy-fluvastatin; 6-hydroxy-fluvastatin-glucuronide; 7-Aminoclonazepam; 7-beta-OH-gliclazide; 7-beta-OH-gliclazide-glucuronide; 7-Dehydrochenodeoxycholate; 3alpha,12alpha-Dihydroxy-7-oxo-5beta-cholanate; 7-hydroxy-Efavirenz; 7-hydroxy-Efavirenz Glucuronide; 8,14-Dihydroxyefavirenz; 8,14-Dihydroxyefavirenz Glucuronide; 8-hydroxy-Efavirenz; 8-hydroxy-Efavirenz Glucuronide; chenodeoxycholate; L-cysteate(1-); N-Hydroxylated Phenacetin; N-Hydroxylated Phenacetin Glucuronide; R-6-Hydroxywarfarin; R-6-Hydroxywarfarin Glucuronate; R-7-Hydroxywarfarin; R-7-Hydroxy Warfarin Glucuronate; R-8-Hydroxywarfarin; R-8-Hydroxywarfarin Glucuronate; S-4-Hydroxywarfarin; S-4-Hydroxywarfarin Glucuronate; S-6-Hydroxywarfarin; S-6-Hydroxywarfarin Glucuronate; Acetate; N-Acetyl-5-Aminosalicylic Acid; Acetyl 4-Aminobenzoylglycine; Acetyl 4-Aminobenzoylglycine Glucuronide; Acetoacetate; Acetaldehyde; N-acetyl-D-glucosamine; N-Acetylisoniazid; acetaminophen/ paracetamol; Acetaminophen Glucuronide; Acetaminophen glucuronide; Adenosine; Adenosylcobalamin; 2-Oxoglutarate; D-alanine; L-alanine; L-alanyl-L-aspartate; L-alanyl-L-glutamine; L-alanyl-L-glutamate; L-alanylglycine; L-alanyl-L-histidine; L-alanyl-L-leucine; L-alanyl-L-threonine; Allantoin; 4-Hydroxyalprazolam; 4-Hydroxyalprazolam Glucuronide; Alpha-Hydroxyalprazolam; Alpha-Hydroxyalprazolam Glucuronide; Desmethylalfentanil (AM14); Desmethylalfentanil Glucuronide (AM14 Glucuronide); AM1c (cyclosporine); AM1c-glucuronide (cyclosporine); N-(4-Hydroxyphenyl)Propanamide (AM5); N-(4-Hydroxyphenyl)Propanamide Glucuronide (AM5 Glucuronide); Desmethylnoralfentanil (AM6); Desmethylnoralfentanil Glucuronide (AM6 Glucuronide); Amiodarone; Carboxylamiodarone (M12); Carboxylamiodarone Glucuronide (M19); Amiodarone Glucuronide (M16); 4-Aminobenzoylglycine; 4-Aminobenzoylglycine Glucuronide; Oxidation Product Of M3 M6; Amantadine M6 Glucuronide; 7-Amino Nitrozepam; L-arabinose; Arbutin; L-arginine; L-asparagine; arsenite; arsenate; L-aspartate; atorvastatin-acid; atorvastatin-acyl-glucuronide / G2; atorvastatin-ether-glucuronide -G1; atorvastatin-lactone; atorvastatin-lactone-ether-glucuronide / G3; (Bis-(P-Hydroxyphenyl)-Pyridyl-2-Methane; Bis-(P-Hydroxy-Phenyl)-Pyridyl-2-Methane Glucuronide; BILR 355; BILR M10.

Boundary reactions, extracellular space, both ways: BILR M12; BILR M14; BILR M15; BILR M16; BILR M7; Bosentan; Bosentan Glucuronide; Biotin; Butyrate; butanesulfonate; benzoate; Benzoic Acid Glucuronide; Benzamide; calcium(2+); S-carboxy ibuprofen; S-carboxy ibuprofen glucuronide; Cob(I)alamin; Cob(II)alamin; Carbamazepine; Carbamazepine Glucuronide; Cadmium; CD6168; CD6168 Glucuronide; cellobiose; L-cysteinylglycine; Chloramphenicol; Chloramphenicol 3-Glucuronide; Choline; Cholate; Citrate; Chloride; Celecoxib; Carboxycelecoxib; Carboxycelecoxib Glucuronide; Celecoxib Glucuronide; Clopidogrel Carboxylic Acid; Clopidogrel Acyl-Beta-D-Glucuronide; Carbon dioxide; Co2+; L-Carnitine; cerivastatin-M1; cerivastatin-M23; cytosine; crotonobetaine; Cu2+; cerivastatin-M1-glucuronide; cerivastatin-M23-glucuronide; Cyanate; Cytidine; Clonazepam; Deaminated Amiodarone (M5); Deaminated Amiodarone Glucuronide (M14); 2-deoxyadenosine; Diclofenac; Diclofenac Acyl Glucuronide; deoxycholic acid; Deoxycytidine; Di-N-Desethylamiodarone (DDEA); Di-N-Desethylamiodarone Glucuronide Conjugate (DDEA_Glc); Desmethylastemizole; Desmethylastemozole Glucuronide; Gemcitabine; 2,2-Difluorodeoxyuridine; glycochenodeoxycholate; Deoxyguanosine; 2,3-dihydroxicinnamic acid; 3-(2,3-Dihydroxyphenyl)propanoate; Digoxin; Digoxin 16-Glucuronide; Deoxyinosine; Deleobuvir; Deleobuvir Glucuronide; Dimethylamine; Dimethyl sulfide; Dimethyl sulfoxide; 5-O-Desmethyl Donepezil; 6-O-Desmethyldonepezil; Donepezil Metabolite M11; Donepezil Metabolite M12; Donepezil Metabolite M13; Donepezil Metabolite M14; Donepezil Metabolite M9; Etravarine Dihydroxylated (M4, M5, M6); Etravarine Dihydroxylated Glucuronide; Dihydroxyvoriconazole; Dihydroxyvoriconazole Glucuronide; Dopamine; 2-deoxy-D-ribose; Deoxyuridine; Dextrorphan; Dextrorphan O-Glucuronide; Efavirenz; Efavirenz Glucuronide; Eltrombopag; Eltrombopag Glucuronide (M2); Eltrombopag M3 (Glucuronide Conjugate); Eltrombopag M4 (Glucuronide Conjugate); Estradiol c; 17beta-estradiol 3-glucosiduronic acid; Estriol c; 16-Glucuronide-estriol; Estrone cytosol; estrone 3-glucosiduronic acid; Ethanolamine; ethanesulfonate; Ethanol; Ezetimibe; Ezetimibe Glucuronide; formaldehyde; 5-Fluorocytosine; Fe2+; Fe3+; Ferrichrome; Folate; Formate; D-Fructose; D-Fructuronate; L-Fucose 1-phosphate; Fumarate; fluvastatin; fluvstatin-glucuronide; des-isopropyl-dihydro-fluvastatin-tetranor; des-isopropyl-dihydro-fluvastatin-tetranor-glucuronide; D-Glucose 6-phosphate; D-Galactose; D-Galactarate; D-Galactonate; galactitol; D-Galacturonate; D-Glucosamine; gamma-butyrobetaine; glycocholate; glucuronide-conjugate of 3-methoxy-acetaminophen; D-glucose; D-gluconate; D-glucarate(2-); D-glucuronate; L-glutamine; Galantamine; Galantamine Glucuronide; L-glutamate; Glycine; Glycyl-L-asparagine; Glycyl-L-aspartate; glycine betaine; Glycerol; Glycerol 3-phosphate; glycolate; Gly-Cys; Glycyl-L-glutamine.

Boundary reactions, extracellular space, both ways: Glycyl-L-glutamate; Glycylleucine; Glycyl-L-methionine; Glycylphenylalanine; Glycylproline; Glycyl-L-tyrosine; Gemfibrozil; Gemfibrozil 1-O-Beta-Glucuronide; Gemfibrozil M1 (4-Ring Hydroxylated Metabolite); Gemfibrozil M2 (Benzyl Alcohol Metabolite); Gemfibrozil M3 (Benzoic Acid Metabolite); M3 Glucuronide; M2 Glucuronide; M1 Glucuronide; Guanosine; glucuronide-thiomethyl-acetaminophen conjugate; proton; Hydrogen; Water; Hexadecanoate (n-C16:0); hexanesulfonate; Hg2+; L-histidine; Hesperetin; Hesperetin 3,7-Diglucuronide; Hesperetin 3-O-Glucuronide (Aglycone Of Hesperidin); Hesperetin 3-O-Sulfate; Hesperetin 3-O-Glucuronide 7-Sulfate; Hesperetin 7-O-Glucuronide (Aglycone Of Hesperidin); Hesperetin 7-O-Sulfate; Hesperetin 7-O-Glucuronide 3-Sulfate; Hypoxanthine; ibuprofen-S; ibuprofen acyl glucuronide; L-Idonate; L-isoleucine; Indomethacin; Indomethacin Glucuronide; indole-3-acetate; Indole; Inosine; Indinavir; Indanyl Glucuronide M1; Isethionic acid; Isoniazid; Isosorbide 5-Mononitrate; Isosorbide 5-Mononitrate 2-Beta-D-Glucuronide; potassium; Ketoprofen (2-(3-Benzoylphenyl)Propionic Acid); Ketoprofen Glucuronide; D-lactate; L-lactate; Lactulose; Lactose; L-leucine; Losartan-E3174/ losartan-M6; Losartan; Losartan-N1-glucuronide; Losartan-M4 (glucuronide derivative); Losartan-N2-glucuronide / Losartan-M7; L-lysine; L-malate; Maltose; Maltohexaose; maltotriose; D-Mannose; D-Mannose 6-phosphate; mannotriose (beta-1,4); Midazolam; Midazolam Glucuronide; Midazolam-Glucuronide; Melibiose; methanol; D-Methionine; L-methionine; L-methionyl-L-alanine; L-methionine-R-sulfoxide; L-Methionine Sulfoxide; magnesium; Misonidazole; Misonidazole Glucuronide; Mn2+; D-Mannitol; 3-(n-Morpholino)Propanesulfonic Acid; Menaquinone 7; Menaquinone 8; Morphine; Morphine 3-Glucuronide; Morphine 6-Glucuronide; methanesulfonate; Metronidazole; Metronidazole Beta-D-Glucuronide; Sodium; Nicotinate; Nicotinamide; Nitrosochloramphenicol; Ammonium; NMN; Nitrite; Nitrate; Nisoldipine (M5); Nisoldipine (M5) Glucuronide; Norverapamil; Norverapamil Glucuronide; Nitrazepam, Benzalin, Neozepam; O2; octadecanoate (n-C18:0); O-Desmethylepigalantamine; O-Desmethylepigalantamine Glucuronide; O-Desmethylgalantamine; O-Desmethylgalantamine Glucuronide; Etravarine Monohydroxylated (M1, M2, M3); Etravarine Monohydroxylated Glucuronide (M7); P-Hydroxyphenobarbital; Phenobarbital O-Glucuronide; Ornithine; oxalate(2-); phenylacetate; Lead; p-Cresol; L-phenylalanine; Protoheme; p-hydroxyphenylpropionic acid; 3-(3-Hydroxyphenyl)Propionate Glucuronide; Phenacetin Glucuronide; hydrogenphosphate; Pimelate; (R)-Pantothenate; Propionate; Diphosphate; Phenylpropanoate; L-proline; Probenecid; Probenecid Acyl Beta-D-Glucuronide; Prontosil; Prontosil Glucuronide; Propranolol; Propranolol Glucuronide; Paroxetine Mi; Paroxetine Mii; Paroxetine Mii Glucuronide; Paroxetine Mi Glucuronide; Putrescine; pitavastatin; pitavastatin-glucuronide; pravastatin; pravastatin glucuronide; Pyridoxamine; Pyridoxal; Pyridoxine.

Boundary reactions, extracellular space, both ways: R406; Lactam N-Glucuronide Of R406; R529; Glucuronide R529; R788 (Fostamatinib); Regorafenib; regorafenib-N-ß-glucuronide; Repaglinide; Repaglinide Acyl-Beta-D-Glucuronide; D-ribose; Riboflavin; L-Rhamnose; SKF 104557 (N-Despropyl Ropinirole); SKF 104557 Carbamyl Glucuronide; SKF 96990; SKF 96990 Glucuronide; Hydroxy Ropinirole; SKF 89124 Glucuronide; rosuvastatin; rosuvastatin-glucuronide; Salicin; Sb-611855 (Intermediate Of M3); Sb_Y (Intermediate Of M4); D-glucitol; SCH 488128; SCH 57871; SCH 57871 Glucuronide; selenate; selenite; D-serine; L-serine; Nw 1689 (N-Dealkylated Safinamide); Nw 1689 Acyl Glucuronide; Sulfathiazole; Sulfathiazole Glucuronide; Siroheme; simvastatin-acyl-glucuronide; 2-Sulfamoylacetylphenol; 2-Sulfamoylacetylphenol Glucuronide; simvastatin dihydroxy acid form; SN-38; SN38 glucuronide; sulfate; Spermidine; Sulfinpyrazone; Sulfinpyrazone Glucuronide; Sulfinpyrazone Sulfone; Sulfinpyrazone Sulfone Glucuronide; Sitagliptin; Sitagliptin M3 (Ether Glucuronide Conjugate Of A Hydroxylated Derivative); Sitagliptin M4 (N-Carbomyl Glucuronide Conjugate); Stachyose; Succinate; Sucrose; sulfoacetate; D-Tagaturonate; N-(2-Methyl-3-Chlorophenyl)-Anthranilic Acid; Taurine; taurocholate; taurochenodeoxycholate; Taurodeoxycholic acid; Troglitazone; Troglitazone Glucuronide; 5,6,7,8-Tetrahydrofolate; Thiamin; L-threonine; thiomethyl-sulphoxide-conjugate-acetaminophen; Thymidine; Tolfenamic Acid; Tolfenamic Acid 1A; Tolfenamic Acid 1B; Tolfenamic Acid 1X; Tolfenamic Acid 2; Tolfenamic Acid 2A; Tolfenamic Acid 3; Tolfenamic Acid 4; N-(2-Hydroxymethyl-3-Chlorophenyl)-Anthranilic Acid; N-(2-Hydroxymethyl-3-Chloro-4-Hydroxyphenyl)-Anthranilic Acid; N-(2-Formyl-3-Chlorophenyl) Anthranilic Acid; N-(2-Methyl-3- Chloro-4-Hydroxyphenyl)-Anthranilic Acid; Tolfenamic Acid M4A; N-(2-Methyl-3-Chloro-5-Hydroxyphenyl)-Anthranilic Acid; Tolfenamic Acid M5A; Tolfenamic Acid M5B; N-(2-Carboxy-3-Chlorophenyl)-Anthranilic Acid; N-(2-Methyl-3-Chloro-4-Metoxyphenyl)-Anthranilic Acid; Telmisartan; Telmisartan Glucuronide; trimethylamine; thiomethyl-conjugate-acetaminophen; Trimethylamine N-oxide; Tolcapone; Tolcapone N-Acetyl Amino Metabolite; Tolcapone N-Acetyl Amino Glucuronide; Tolcapone Amine Derivative; Tolcapone Amine Glucuronide; Tolcapone 3-Beta-D-Glucuronide; Tempol 1-O-Glucuronide And 4-O-Glucoside; Tempol 4-O-Glucoside; Tempol 4-O-Glucuronide; Tempol Hydroxylamine; Trehalose; L-tryptophan; thiomethyl-sulphoxide-acetaminophen-glucuronide; thiosulfate(2-); tetradecanoate (n-C14:0); L-tyrosine; uracil; Uridine; L-valine; Xanthine; xanthosine; aldehydo-D-xylose; Zinc.

Genes: EC2864350_RS21890, EC2864350_RS18360, EC2864350_RS03225, EC2864350_RS18405, EC2864350_RS14935, WP_000059111.1, EC2864350_RS21895, EC2864350_RS04715, EC2864350_RS05405, EC2864350_RS24215, EC2864350_RS21880, WP_000072067.1, EC2864350_RS23155, WP_000918827.1, EC2864350_RS14595, EC2864350_RS18595, WP_024170859.1, EC2864350_RS08115, EC2864350_RS09205, EC2864350_RS22465, WP_001281225.1, EC2864350_RS14010, EC2864350_RS18590, EC2864350_RS04965, EC2864350_RS19760, EC2864350_RS11245, EC2864350_RS11240, EC2864350_RS19775, EC2864350_RS19755, EC2864350_RS19710, EC2864350_RS19215, EC2864350_RS23685, EC2864350_RS19770, EC2864350_RS25025, EC2864350_RS19765, EC2864350_RS11260, EC2864350_RS19805, EC2864350_RS19810, EC2864350_RS21135, EC2864350_RS19415, EC2864350_RS19820, EC2864350_RS19220, EC2864350_RS19835, EC2864350_RS03245, EC2864350_RS21900, EC2864350_RS13390, EC2864350_RS23160, EC2864350_RS03850, EC2864350_RS11270, EC2864350_RS21140, EC2864350_RS23675, EC2864350_RS11255, EC2864350_RS19785, EC2864350_RS20160, EC2864350_RS19945, EC2864350_RS05415, EC2864350_RS10845, EC2864350_RS25290, EC2864350_RS19420, EC2864350_RS14860, EC2864350_RS12080, EC2864350_RS19735, EC2864350_RS19720, EC2864350_RS23680, EC2864350_RS19750, EC2864350_RS24650, EC2864350_RS17405, EC2864350_RS07100, EC2864350_RS19830, EC2864350_RS19700, EC2864350_RS15925, EC2864350_RS19940, EC2864350_RS21540, EC2864350_RS25010, EC2864350_RS25020, EC2864350_RS16175, EC2864350_RS02415, EC2864350_RS21535, EC2864350_RS12020, EC2864350_RS03150, EC2864350_RS19745, EC2864350_RS19795, EC2864350_RS15435, EC2864350_RS19815, EC2864350_RS02430, EC2864350_RS08065, EC2864350_RS06910, EC2864350_RS19780, EC2864350_RS19715, EC2864350_RS19665, WP_071704033.1_A, EC2864350_RS26610, EC2864350_RS28220, WP_001402578.1, WP_071704033.1_B, EC2864350_RS28525, EC2864350_RS19825, EC2864350_RS19115, EC2864350_RS19790, EC2864350_RS19725, EC2864350_RS03845, EC2864350_RS19800, EC2864350_RS19740, EC2864350_RS15910, EC2864350_RS19135, WP_001031055.1, EC2864350_RS23690, EC2864350_RS14455, EC2864350_RS15915, EC2864350_RS18600, WP_000437371.1, EC2864350_RS19705, EC2864350_RS18545, WP_000239730.1, EC2864350_RS21905, EC2864350_RS15715, EC2864350_RS23695